Beta-alanine metabolism in Staphylococcus aureus subsp aureus M809
Subsystem of AGORA2 Staphylococcus aureus subsp aureus M809, a genome-scale metabolic model of Staphylococcus aureus subsp aureus M809, version 2.01. It holds 4 reactions and 3 genes.

1. Aminobutyraldehyde Dehydrogenase, EC 1.2.1.-, 1.2.1.19, 1.2.1.3
   4-Aminobutanal + H2O + NAD+ → 4-Aminobutanoate + 2 H+ + NADH  (cytosol)
   Genes: SAZG_RS10940 or SAZG_RS14155

2. 4-Aminobutyraldehyde:nad[c]+ oxidoreductase, EC 1.2.1.3
   4-Aminobutanal + H2O + NADP+ ⇌ 4-Aminobutanoate + 2 H+ + NADPH  (cytosol)
   Genes: SAZG_RS14155 or SAZG_RS10940

3. Aspartate 1-Decarboxylase, EC 4.1.1.11, 4.1.1.15
   L-aspartate + H+ → beta-alanine + CO2  (cytosol)
   Genes: 585157.3.2276.peg

4. Beta-Aminopropion Aldehyde:NAD+ Oxidoreductase
   beta-Aminopropion aldehyde + H2O + NAD+ → beta-alanine + 2 H+ + NADH  (cytosol)
   Genes: SAZG_RS10940 or SAZG_RS14155

Genes: SAZG_RS10940, SAZG_RS14155, 585157.3.2276.peg